One subsystem of Bacteria_sp_5 (MetabioinfomicsLab/Sanguineti_2025_code), a genome-scale metabolic model of an organism or community that the file does not name: 124 reactions and 53 genes.

- H2O + NADP + 2,5-Dioxopentanoate ⇌ 2 H+ + NADPH + 2-Oxoglutarate in the cytosol. 2,5-dioxopentanoate:NADP+ 5-oxidoreductase (EC 1.2.1.26), encoded by mca_mca_bin_89263_contig_118634_1313_3.
- 2-Oxoglutarate + L-Leucine ⇌ L-Glutamate + 4MOP in the cytosol. L-Leucine:2-oxoglutarate aminotransferase (EC 2.6.1.42), encoded by mca_mca_bin_89263_contig_157970_4372_3464 or mca_mca_bin_89263_contig_83227_1441_2319.
- 2-Oxoglutarate + L-Valine ⇌ L-Glutamate + 3-Methyl-2-oxobutanoate in the cytosol. L-Valine:2-oxoglutarate aminotransferase (EC 2.6.1.42), encoded by mca_mca_bin_89263_contig_157970_4372_3464 or mca_mca_bin_89263_contig_83227_1441_2319.
- 2-Oxoglutarate + L-Isoleucine ⇌ L-Glutamate + 3MOP in the cytosol. L-Isoleucine:2-oxoglutarate aminotransferase (EC 2.6.1.42), encoded by mca_mca_bin_89263_contig_157970_4372_3464 or mca_mca_bin_89263_contig_83227_1441_2319.
- 2-Oxoglutarate + N-Acetylornithine ⇌ L-Glutamate + 2-Acetamido-5-oxopentanoate in the cytosol. N2-Acetyl-L-ornithine:2-oxoglutarate aminotransferase (EC 2.6.1.11, 2.6.1.69), encoded by mca_mca_bin_89263_contig_106912_1962_901.
- 2-Oxoglutarate + LL-2,6-Diaminopimelate → H2O + H+ + L-Glutamate + tetrahydrodipicolinate in the cytosol. LL-2,6-diaminoheptanedioate:2-oxoglutarate aminotransferase (EC 2.6.1.83), encoded by mca_mca_bin_89263_contig_106912_1965_901.
- UTP + Glucose-1-phosphate ⇌ PPi + UDP-glucose in the cytosol. UTP:alpha-D-glucose-1-phosphate uridylyltransferase (EC 2.7.7.9), encoded by mca_mca_bin_89263_contig_29562_713_9.
- NAD + L-Malate ⇌ H+ + NADH + Oxaloacetate in the cytosol. (S)-malate:NAD+ oxidoreductase (EC 1.1.1.37), encoded by mca_mca_bin_89263_contig_106570_1203_2141 or mca_mca_bin_89263_contig_47226_963_1.
- H+ + meso-2,6-Diaminopimelate → CO2 + L-Lysine in the cytosol. meso-2,6-diaminoheptanedioate carboxy-lyase (L-lysine-forming) (EC 4.1.1.20), encoded by mca_mca_bin_89263_contig_3745_904_2127.
- O2 + Glycolate → H2O2 + Glyoxalate in the cytosol. Glycolate:oxygen 2-oxidoreductase (EC 1.1.3.15, 1.1.3.1), encoded by mca_mca_bin_89263_contig_102825_1976_3103.
- H2O + L-Arginine → Ornithine + Urea in the cytosol. L-Arginine amidinohydrolase (EC 3.5.3.1), encoded by mca_mca_bin_89263_contig_127280_1327_2538.
- Ornithine + Carbamoylphosphate ⇌ Phosphate + H+ + Citrulline in the cytosol. Carbamoyl-phosphate:L-ornithine carbamoyltransferase (EC 2.1.3.3), no gene assigned.
- 2-Phospho-D-glycerate ⇌ H2O + Phosphoenolpyruvate in the cytosol. 2-phospho-D-glycerate hydro-lyase (phosphoenolpyruvate-forming) (EC 4.2.1.11), encoded by mca_mca_bin_89263_contig_77575_2934_3548.
- H2O + Phosphoenolpyruvate + D-Erythrose4-phosphate → Phosphate + DAHP in the cytosol. Phosphoenolpyruvate:D-erythrose-4-phosphate C-(1-carboxyvinyl)transferase (phosphate hydrolysing, 2-carboxy-2-oxoethyl-forming) (EC 2.5.1.54, 4.1.2.15), encoded by mca_mca_bin_89263_contig_126534_6_815.
- DAHP → Phosphate + 5-Dehydroquinate in the cytosol. 2-Dehydro-3-deoxy-D-arabino-heptonate 7-phosphate phosphate-lyase (cyclyzing) (EC 4.2.3.4, 4.6.1.3), encoded by mca_mca_bin_89263_contig_97202_1944_892.
- H+ + Pretyrosine → H2O + CO2 + L-Phenylalanine in the cytosol. L-arogenate hydro-lyase (decarboxylating; L-phenylalanine-forming) (EC 4.2.1.51), encoded by mca_mca_bin_89263_contig_44350_1917_2963.
- NAD + Glycolate → H+ + NADH + Glyoxalate in the cytosol. Glycolate:NAD+ oxidoreductase (EC 1.1.1.29), encoded by mca_mca_bin_89263_contig_165578_1422_514.
- D-mannose-6-phosphate ⇌ D-fructose-6-phosphate in the cytosol. D-mannose-6-phosphate aldose-ketose-isomerase (EC 5.3.1.8), encoded by mca_mca_bin_89263_contig_149586_501_1664.
- ATP + D-fructose-6-phosphate → H+ + ADP + D-fructose-1,6-bisphosphate in the cytosol. ATP:D-fructose-6-phosphate 1-phosphotransferase (EC 2.7.1.11), encoded by mca_mca_bin_89263_contig_21602_49_1221.
- D-fructose-1,6-bisphosphate ⇌ Glyceraldehyde3-phosphate + Glycerone-phosphate in the cytosol. D-fructose-1,6-bisphosphate D-glyceraldehyde-3-phosphate-lyase (glycerone-phosphate-forming) (EC 4.1.2.13, 4.1.2.7), encoded by mca_mca_bin_89263_contig_86435_468_1517.
- Glyceraldehyde3-phosphate ⇌ Glycerone-phosphate in the cytosol. D-glyceraldehyde-3-phosphate aldose-ketose-isomerase (EC 5.3.1.1), encoded by mca_mca_bin_89263_contig_71911_12_755.
- Sedoheptulose 1,7-bisphosphate ⇌ Glycerone-phosphate + D-Erythrose4-phosphate in the cytosol. Sedoheptulose 1,7-bisphosphate D-glyceraldehyde-3-phosphate-lyase (EC 4.1.2.13, 4.1.2.7), encoded by mca_mca_bin_89263_contig_86435_468_1517.
- D-fructose-1-phosphate ⇌ Glycerone-phosphate + D-Glyceraldehyde in the cytosol. D-Fructose 1-phosphate D-glyceraldehyde-3-phosphate-lyase (EC 4.1.2.13, 4.1.2.7), encoded by mca_mca_bin_89263_contig_86435_468_1517.
- 1,6-di-O-phosphonato-beta-D-fructofuranose ⇌ Glyceraldehyde3-phosphate + Glycerone-phosphate in the cytosol. beta-D-fructose-1,6-bisphosphate D-glyceraldehyde-3-phosphate-lyase (glycerone-phosphate-forming) (EC 4.1.2.13, 4.1.2.7), encoded by mca_mca_bin_89263_contig_86435_468_1517.
- Indoleglycerol phosphate ⇌ indol + Glyceraldehyde3-phosphate in the cytosol. (1S,2R)-1-C-(indol-3-yl)glycerol 3-phosphate D-glyceraldehyde-3-phosphate-lyase (EC 4.2.1.20), encoded by mca_mca_bin_89263_contig_178666_1022_309 and mca_mca_bin_89263_contig_178666_2251_1076.
- L-Serine + indol → H2O + L-Tryptophan in the cytosol. L-serine hydro-lyase (adding indole; L-tryptophan-forming) (EC 4.2.1.20), encoded by mca_mca_bin_89263_contig_178666_1022_309 and mca_mca_bin_89263_contig_178666_2251_1076.
- CTP + D-fructose-6-phosphate → H+ + D-fructose-1,6-bisphosphate + CDP in the cytosol. CTP:D-fructose-6-phosphate 1-phosphotransferase (EC 2.7.1.11), encoded by mca_mca_bin_89263_contig_21602_49_1221.
- UTP + D-fructose-6-phosphate → H+ + UDP + D-fructose-1,6-bisphosphate in the cytosol. UTP:D-fructose-6-phosphate 1-phosphotransferase (EC 2.7.1.11), encoded by mca_mca_bin_89263_contig_21602_49_1221.
- D-fructose-6-phosphate + ITP → H+ + D-fructose-1,6-bisphosphate + IDP in the cytosol. ITP:D-fructose-6-phosphate 1-phosphotransferase (EC 2.7.1.11), encoded by mca_mca_bin_89263_contig_21602_49_1221.
- 2 H+ + NADH + beta-Alanine ⇌ H2O + NAD + 3-Aminopropanal in the cytosol. 3-aminopropanal:NAD+ oxidoreductase (EC 1.2.1.19, 1.5.1.35), encoded by mca_mca_bin_89263_contig_118634_1313_3.
- Glucose-1-phosphate ⇌ D-glucose-6-phosphate in the cytosol. alpha-D-Glucose 1-phosphate 1,6-phosphomutase (EC 5.4.2.2, 2.7.5.1), encoded by mca_mca_bin_89263_contig_149586_1728_2855.
- NH3 + Chorismate → H2O + H+ + Pyruvate + Anthranilate in the cytosol. chorismate pyruvate-lyase (amino-accepting; anthranilate-forming) (EC 4.1.3.27), encoded by mca_mca_bin_89263_contig_24872_3013_4485 and mca_mca_bin_89263_contig_24872_4491_5045.
- H+ + Pyruvate + TPP → CO2 + 2-Hydroxyethyl-ThPP in the cytosol. pyruvate:thiamin diphosphate acetaldehydetransferase (decarboxylating) (EC 1.2.4.1), encoded by mca_mca_bin_89263_contig_126434_1730_777.
- 2-Hydroxyethyl-ThPP + Lipoamide ⇌ TPP + S-Acetyldihydrolipoamide in the cytosol. 2-(alpha-Hydroxyethyl)thiamine diphosphate:lipoamide (EC 1.2.4.1), encoded by mca_mca_bin_89263_contig_126434_1730_777.
- Pyruvate + NAD + CoA → CO2 + NADH + Acetyl-CoA in the cytosol. pyruvate:NAD+ 2-oxidoreductase (CoA-acetylating) (EC 1.2.4.1), encoded by mca_mca_bin_89263_contig_126434_1730_777.
- Acetyl-CoA + D-Glucosamine1-phosphate → H+ + CoA + N-Acetyl-D-glucosamine1-phosphate in the cytosol. Acetyl-CoA:D-glucosamine-1-phosphate N-acetyltransferase (EC 2.3.1.157), encoded by mca_mca_bin_89263_contig_117464_177_1190.
- UTP + N-Acetyl-D-glucosamine1-phosphate ⇌ PPi + UDP-N-acetylglucosamine in the cytosol. UTP:N-acetyl-alpha-D-glucosamine-1-phosphate uridylyltransferase (EC 2.7.7.23), encoded by mca_mca_bin_89263_contig_117464_177_1190.
- H+ + CO2 + Acetyl-CoA + 2 Reducedferredoxin ⇌ Pyruvate + CoA + 2 Oxidizedferredoxin in the cytosol. pyruvate ferredoxin oxidoreductase (EC 1.2.7.1, 1.2.7.2), encoded by mca_mca_bin_89263_contig_136503_1216_2.
- H+ + Pyruvate + Lipoamide → CO2 + S-Acetyldihydrolipoamide in the cytosol. pyruvate:[dihydrolipoyllysine-residue acetyltransferase]-lipoyllysine 2-oxidoreductase (decarboxylating, acceptor-acetylating) (EC 1.2.4.1), encoded by mca_mca_bin_89263_contig_126434_1730_777.
- Pyruvate + L-Aspartate4-semialdehyde → H2O + H+ + (2S,4S)-4-Hydroxy-2,3,4,5-tetrahydrodipicolinate in the cytosol. L-Aspartate-4-semialdehyde hydro-lyase (adding pyruvate and cyclizing) (EC 4.2.1.52, 4.3.3.7), encoded by mca_mca_bin_89263_contig_162243_707_1606 or mca_mca_bin_89263_contig_22688_2354_1479.
- H+ + NADH + (2S,4S)-4-Hydroxy-2,3,4,5-tetrahydrodipicolinate → H2O + NAD + tetrahydrodipicolinate in the cytosol. 2,3,4,5-Tetrahydrodipicolinate:NAD+ oxidoreductase (EC 1.3.1.26, 1.17.1.8), encoded by mca_mca_bin_89263_contig_34588_1963_1070.
- H+ + NADPH + (2S,4S)-4-Hydroxy-2,3,4,5-tetrahydrodipicolinate → H2O + NADP + tetrahydrodipicolinate in the cytosol. 2,3,4,5-Tetrahydrodipicolinate:NADP+ oxidoreductase (EC 1.3.1.26, 1.17.1.8), encoded by mca_mca_bin_89263_contig_34588_1963_1070.
- H2O + L-Cystine ⇌ Pyruvate + NH3 + Thiocysteine in the cytosol. L-Cystine L-Cysteine-lyase (deaminating) (EC 4.4.1.8, 4.4.1.13), no gene assigned.
- 2 H+ + Pyruvate + CoA + FMN → CO2 + Acetyl-CoA + FMNH2 in the cytosol. PDH2 (EC 1.2.7.1, 1.2.7.2), encoded by mca_mca_bin_89263_contig_136503_1216_2.
- CoA + 2-Oxobutyrate + 2 Oxidizedferredoxin → H+ + CO2 + 2 Reducedferredoxin + Propionyl-CoA in the cytosol. 2-oxobutanoate:ferredoxin 2-oxidoreductase (CoA-propionylating) (EC 1.2.7.1, 1.2.7.2), encoded by mca_mca_bin_89263_contig_136503_1216_2 and mca_mca_bin_89263_contig_138312_1075_2877.
- Anthranilate + PRPP → PPi + H+ + N-5-phosphoribosyl-anthranilate in the cytosol. N-(5-Phospho-D-ribosyl)anthranilate:pyrophosphate phosphoribosyl-transferase (EC 2.4.2.18), encoded by mca_mca_bin_89263_contig_166316_11_958.
- L-Glutamine + Chorismate → H+ + Pyruvate + L-Glutamate + Anthranilate in the cytosol. Chorismate pyruvate-lyase (amino-accepting) (EC 4.1.3.27), encoded by mca_mca_bin_89263_contig_24872_3013_4485 and mca_mca_bin_89263_contig_24872_4491_5045.
- Ribose 1-phosphate ⇌ ribose-5-phosphate in the cytosol. D-Ribose 1,5-phosphomutase (EC 5.4.2.2, 2.7.5.1), encoded by mca_mca_bin_89263_contig_149586_1728_2855.
- H2O + L-Glutamine + PRPP → PPi + H+ + L-Glutamate + 5-Phosphoribosylamine in the cytosol. 5-phosphoribosylamine:diphosphate phospho-alpha-D-ribosyltransferase (glutamate-amidating) (EC 2.4.2.14), encoded by mca_mca_bin_89263_contig_127390_69_1505.
- L-Malate ⇌ H2O + Fumarate in the cytosol. (S)-malate hydro-lyase (fumarate-forming) (EC 4.2.1.2), encoded by mca_mca_bin_89263_contig_146829_1779_394.
- Adenylosuccinate ⇌ AMP + Fumarate in the cytosol. N6-(1,2-dicarboxyethyl)AMP AMP-lyase (fumarate-forming) (EC 4.3.2.2), encoded by mca_mca_bin_89263_contig_99289_2465_3592.
- SAICAR ⇌ H+ + Fumarate + AICAR in the cytosol. 1-(5'-Phosphoribosyl)-5-amino-4-(N-succinocarboxamide)-imidazole AMP-lyase (EC 4.3.2.2), encoded by mca_mca_bin_89263_contig_99289_2465_3592.
- 2,3-Dihydroxy-isovalerate → H2O + 3-Methyl-2-oxobutanoate in the cytosol. 2,3-Dihydroxy-3-methylbutanoate hydro-lyase (EC 4.2.1.9), encoded by mca_mca_bin_89263_contig_64020_1632_3293.
- NAD + Glycine + Tetrahydrofolate → CO2 + NH3 + NADH + 5-10-Methylenetetrahydrofolate in the cytosol. glycine synthase (EC 2.1.2.10), encoded by mca_mca_bin_89263_contig_136031_1851_2888.
- Citrate ⇌ Isocitrate in the cytosol. citrate hydroxymutase (EC 4.2.1.3, 4.2.1.4), no gene assigned.
- NAD + Isocitrate → CO2 + NADH + 2-Oxoglutarate in the cytosol. Isocitrate:NAD+ oxidoreductase (decarboxylating) (EC 1.1.1.286, 1.1.1.41), encoded by (mca_mca_bin_89263_contig_106570_1_927 or mca_mca_bin_89263_contig_47226_963_64) and mca_mca_bin_89263_contig_74172_82_933.
- Isocitrate ⇌ H2O + cis-Aconitate in the cytosol. isocitrate hydro-lyase (cis-aconitate-forming) (EC 4.2.1.3, 4.2.1.4), no gene assigned.
- Citrate ⇌ H2O + cis-Aconitate in the cytosol. citrate hydro-lyase (cis-aconitate-forming) (EC 4.2.1.3, 4.2.1.4), no gene assigned.
- D-threo-Isocitric acid ⇌ H2O + cis-Aconitate in the cytosol. isocitrate hydro-lyase (cis-aconitate-forming) (EC 4.2.1.3, 4.2.1.4), no gene assigned.
- D-erythro-Isocitric acid ⇌ H2O + cis-Aconitate in the cytosol. isocitrate hydro-lyase (cis-aconitate-forming) (EC 4.2.1.3, 4.2.1.4), no gene assigned.
- NAD + Glycerate ⇌ H+ + NADH + Hydroxypyruvate in the cytosol. D-Glycerate:NAD+ 2-oxidoreductase (EC 1.1.1.29), encoded by mca_mca_bin_89263_contig_165578_1422_514.
- 2-Phospho-D-glycerate ⇌ 3-Phosphoglycerate in the cytosol. 2-Phospho-D-glycerate 2,3-phosphomutase (EC 5.4.2.1, 2.7.5.3), encoded by mca_mca_bin_89263_contig_141944_1043_3.
- ATP + 3-Phosphoglycerate ⇌ ADP + 1,3-Bisphospho-D-glycerate in the cytosol. ATP:3-phospho-D-glycerate 1-phosphotransferase (EC 2.7.2.3), encoded by mca_mca_bin_89263_contig_69029_777_1958.
- Chorismate → Prephenate in the cytosol. Chorismate pyruvatemutase (EC 5.4.99.5), encoded by mca_mca_bin_89263_contig_44350_1917_2963.
- H+ + Prephenate → H2O + CO2 + Phenylpyruvate in the cytosol. prephenate hydro-lyase (decarboxylating; phenylpyruvate-forming) (EC 4.2.1.51), encoded by mca_mca_bin_89263_contig_44350_1917_2963.
- H+ + NADH + L-Aspartate4-semialdehyde → NAD + L-Homoserine in the cytosol. L-Homoserine:NAD+ oxidoreductase (EC 1.1.1.3), encoded by mca_mca_bin_89263_contig_141944_2301_1084.
- H+ + NADPH + L-Aspartate4-semialdehyde → NADP + L-Homoserine in the cytosol. L-Homoserine:NADP+ oxidoreductase (EC 1.1.1.3), encoded by mca_mca_bin_89263_contig_141944_2301_1084.
- D-mannose-6-phosphate ⇌ D-Mannose1-phosphate in the cytosol. D-Mannose 6-phosphate 1,6-phosphomutase (EC 5.4.2.8, 2.7.5.7), encoded by mca_mca_bin_89263_contig_149586_1728_2855.
- ATP + Sedoheptulose7-phosphate → H+ + ADP + Sedoheptulose 1,7-bisphosphate in the cytosol. ATP:Sedoheptulose 7-phosphate 1-phosphotransferase (EC 2.7.1.11), encoded by mca_mca_bin_89263_contig_21602_49_1221.
- CTP + Sedoheptulose7-phosphate → H+ + CDP + Sedoheptulose 1,7-bisphosphate in the cytosol. CTP:Sedoheptulose 7-phosphate 1-phosphotransferase (EC 2.7.1.11), encoded by mca_mca_bin_89263_contig_21602_49_1221.
- UTP + Sedoheptulose7-phosphate → H+ + UDP + Sedoheptulose 1,7-bisphosphate in the cytosol. UTP:Sedoheptulose 7-phosphate 1-phosphotransferase (EC 2.7.1.11), encoded by mca_mca_bin_89263_contig_21602_49_1221.
- ITP + Sedoheptulose7-phosphate → H+ + IDP + Sedoheptulose 1,7-bisphosphate in the cytosol. ITP:Sedoheptulose 7-phosphate 1-phosphotransferase (EC 2.7.1.11), encoded by mca_mca_bin_89263_contig_21602_49_1221.
- NAD + Homoisocitrate → CO2 + NADH + 2-Oxoadipate in the cytosol. (1R,2S)-1-hydroxybutane-1,2,4-tricarboxylate:NAD+ oxidoreductase (decarboxylating) (EC 1.1.1.87, 1.1.1.155), encoded by mca_mca_bin_89263_contig_74172_70_933.
- ATP + Mevalonic acid → H+ + ADP + 5-phosphomevalonate in the cytosol. ATP:(R)-mevalonate 5-phosphotransferase (EC 2.7.1.36), encoded by mca_mca_bin_89263_contig_31231_673_1662.
- Phosphate + NADP + L-Aspartate4-semialdehyde ⇌ H+ + NADPH + 4-Phospho-L-aspartate in the cytosol. L-Aspartate-4-semialdehyde:NADP+ oxidoreductase (phosphorylating) (EC 1.2.1.11), encoded by mca_mca_bin_89263_contig_118634_1313_3.
- Glucose-1-phosphate + TTP ⇌ PPi + dTDPglucose in the cytosol. dTTP:alpha-D-glucose-1-phosphate thymidylyltransferase (EC 2.7.7.24), encoded by mca_mca_bin_89263_contig_70323_676_1734.
- dTDPglucose → H2O + dTDP-4-oxo-6-deoxy-D-glucose in the cytosol. dTDPglucose 4,6-hydro-lyase (EC 4.2.1.46), encoded by mca_mca_bin_89263_contig_23776_1531_578.
- NADP + Shikimate ⇌ H+ + NADPH + 3-Dehydroshikimate in the cytosol. Shikimate:NADP+ 3-oxidoreductase (EC 1.1.1.25), no gene assigned.
- NADP + Shikimate ⇌ H+ + NADPH + 5-Dehydroshikimate in the cytosol. Shikimate:NADP+ 5-oxidoreductase (EC 1.1.1.25), no gene assigned.
- H2O + NAD + 4-Aminobutanal → 2 H+ + NADH + GABA in the cytosol. 4-aminobutanal:NAD+ 1-oxidoreductase (EC 1.2.1.19, 1.5.1.35), encoded by mca_mca_bin_89263_contig_118634_1313_3.
- ATP + D-Tagatose 6-phosphate → H+ + ADP + D-Tagatose 1,6-biphosphate in the cytosol. ATP:D-tagatose-6-phosphate 1-phosphotransferase (EC 2.7.1.11), encoded by mca_mca_bin_89263_contig_21602_49_1221.
- CTP + D-Tagatose 6-phosphate → H+ + CDP + D-Tagatose 1,6-biphosphate in the cytosol. CTP:D-Tagatose 6-phosphate 1-phosphotransferase (EC 2.7.1.11), encoded by mca_mca_bin_89263_contig_21602_49_1221.
- UTP + D-Tagatose 6-phosphate → H+ + UDP + D-Tagatose 1,6-biphosphate in the cytosol. UTP:D-Tagatose 6-phosphate 1-phosphotransferase (EC 2.7.1.11), encoded by mca_mca_bin_89263_contig_21602_49_1221.
- ITP + D-Tagatose 6-phosphate → H+ + IDP + D-Tagatose 1,6-biphosphate in the cytosol. ITP:D-Tagatose 6-phosphate 1-phosphotransferase (EC 2.7.1.11), encoded by mca_mca_bin_89263_contig_21602_49_1221.
- H2O + NAD + 4-Trimethylammoniobutanal ⇌ 2 H+ + NADH + gamma-butyrobetaine in the cytosol. 4-Trimethylammoniobutanal:NAD+ 1-oxidoreductase (EC 1.2.1.47), encoded by mca_mca_bin_89263_contig_118634_1313_3.
- alpha-D-Hexose 1-phosphate ⇌ alpha-D-Hexose 6-phosphate in the cytosol. alpha-D-Hexose 1-phosphate 1,6-phosphomutase (EC 5.4.2.2, 2.7.5.1), encoded by mca_mca_bin_89263_contig_149586_1728_2855.
- H+ + 1-(2-carboxyphenylamino)-1-deoxyribulose 5-phosphate → H2O + CO2 + Indoleglycerol phosphate in the cytosol. 1-(2-Carboxyphenylamino)-1-deoxy-D-ribulose-5-phosphate carboxy-lyase(cyclizing) (EC 4.1.1.48), encoded by mca_mca_bin_89263_contig_52742_1493_753.
- L-Serine + Indoleglycerol phosphate → H2O + L-Tryptophan + Glyceraldehyde3-phosphate in the cytosol. L-serine hydro-lyase [adding 1-C-(indol-3-yl)glycerol 3-phosphate; L-tryptophan and glyceraldehyde-3-phosphate-forming] (EC 4.2.1.20), encoded by mca_mca_bin_89263_contig_178666_1022_309 and mca_mca_bin_89263_contig_178666_2251_1076.
- 3-Phospho-D-erythronate ⇌ H2O + Phosphoenol-4-deoxy-3-tetrulosonate in the cytosol. 3-Phospho-D-erythronate hydro-lyase (EC 4.2.1.11), encoded by mca_mca_bin_89263_contig_77575_2934_3548.
- ATP + L-Aspartate + 5'-Phosphoribosyl-4-carboxy-5-aminoimidazole → Phosphate + H+ + ADP + SAICAR in the cytosol. 1-(5-Phosphoribosyl)-5-amino-4-carboxyimidazole:L-aspartate ligase (ADP-forming) (EC 6.3.2.6), encoded by mca_mca_bin_89263_contig_141944_6176_5343.
- NAD + Homoisocitrate ⇌ H+ + NADH + Oxaloglutarate in the cytosol. (1R,2S)-1-hydroxybutane-1,2,4-tricarboxylate:NAD+ oxidoreductase (decarboxylating) (EC 1.1.1.87, 1.1.1.155), encoded by mca_mca_bin_89263_contig_74172_70_933.
- H+ + Oxaloglutarate → CO2 + 2-Oxoadipate in the cytosol. (1R,2S)-1-hydroxybutane-1,2,4-tricarboxylate:NAD+ oxidoreductase (decarboxylating) (EC 1.1.1.87, 1.1.1.155), encoded by mca_mca_bin_89263_contig_74172_70_933.
- Selenocysteine + O-Acetylhomoserine ⇌ H+ + Acetate + Selenocystathionine in the cytosol. O-Acetylhomoserine succinate-lyase (adding cysteine) (EC 2.5.1.48), encoded by mca_mca_bin_89263_contig_150162_1130_3.
- L-Cysteine + O-Acetyl-L-homoserine ⇌ H+ + Acetate + Cystathionine in the cytosol. O-Acetyl-L-homoserine succinate-lyase (adding cysteine) (EC 2.5.1.48), encoded by mca_mca_bin_89263_contig_150162_1130_3.
- H+ + Cystathionine + Succinate ⇌ L-Cysteine + O-Succinyl-L-homoserine in the cytosol. O-Succinyl-L-homoserine succinate-lyase (adding cysteine) (EC 2.5.1.48), encoded by mca_mca_bin_89263_contig_150162_1130_3.
- H2O + L-Cysteine → H+ + Pyruvate + NH3 + H2S in the cytosol. L-Cysteine hydrogen-sulfide-lyase (deaminating; pyruvate-forming) (EC 4.4.1.8, 4.4.1.13), no gene assigned.
- H2S + O-Succinyl-L-homoserine ⇌ Homocysteine + Succinate in the cytosol. O4-succinyl-L-homoserine:hydrogen sulfide S-(3-amino-3-carboxypropyl)transferase (EC 2.5.1.48), encoded by mca_mca_bin_89263_contig_150162_1130_3.
- Selenocysteine + O-Succinylhomoserine ⇌ H+ + Succinate + Selenocystathionine in the cytosol. O4-succinyl-L-homoserine:L-selenocysteine Se-(3-amino-3-carboxypropyl)transferase (EC 2.5.1.48), encoded by mca_mca_bin_89263_contig_150162_1130_3.
- L-Cysteine + O-Succinyl-L-homoserine ⇌ H+ + Succinate + (2R)-2-azaniumyl-4-{[(2R)-2-azaniumyl-2-carboxylatoethyl]sulfanyl}butanoate in the cytosol. O-Succinyl-L-homoserine succinate-lyase (adding cysteine) (EC 2.5.1.48), encoded by mca_mca_bin_89263_contig_150162_1130_3.
- Selenocysteine + O-Phosphorylhomoserine ⇌ Phosphate + H+ + Selenocystathionine in the cytosol. O-phosphorylhomoserine:selenocysteine Se-(3-amino-3-carboxypropyl)transferase (EC 2.5.1.48), encoded by mca_mca_bin_89263_contig_150162_1130_3.
- O-Succinyl-L-homoserine + MTTL → H+ + L-Methionine + Succinate in the cytosol. O-succinylhomoserine lyase (methanethiol) (EC 2.5.1.48), encoded by mca_mca_bin_89263_contig_150162_1130_3.
- 2,3-Dihydroxy-3-methylvalerate → H2O + 3MOP in the cytosol. (R)-2,3-Dihydroxy-3-methylpentanoate hydro-lyase (EC 4.2.1.9), encoded by mca_mca_bin_89263_contig_64020_1632_3293.
- NADP + 2-C-methyl-D-erythritol4-phosphate ⇌ H+ + NADPH + 1-deoxy-D-xylulose5-phosphate in the cytosol. 1-Deoxy-D-xylulose-5-phosphate isomeroreductase (EC 1.1.1.267), encoded by mca_mca_bin_89263_contig_26193_2585_1458.
- O2 + (S)-2-Hydroxyacid → H2O2 + 2-Oxo acid in the cytosol. (S)-2-Hydroxy-acid:oxygen 2-oxidoreductase (EC 1.1.3.15, 1.1.3.1), encoded by mca_mca_bin_89263_contig_102825_1976_3103.
- 2,3-Dihydroxy-3-methylvalerate → H2O + (R)-2-Oxo-3-methylpentanoate in the cytosol. dihydroxy-acid dehydratase (2,3-dihydroxy-3-methylpentanoate) (EC 4.2.1.9), encoded by mca_mca_bin_89263_contig_64020_1632_3293.
- Glucose-1-phosphate ⇌ beta-D-Glucose 6-phosphate in the cytosol. alpha-D-glucose 1,6-phosphomutase (EC 5.4.2.2, 2.7.5.1), encoded by mca_mca_bin_89263_contig_149586_1728_2855.
- H2O + 2-Aminobut-2-enoate → NH3 + 2-Oxobutyrate in the cytosol. 2-Aminobut-2-enoate aminohydrolase (spontaneous) (EC 4.4.1.2), encoded by mca_mca_bin_89263_contig_150162_1130_3.
- Ribose 1-phosphate ⇌ alpha-D-Ribose 5-phosphate in the cytosol. D-Ribose 1,5-phosphomutase (EC 5.4.2.2, 2.7.5.1), encoded by mca_mca_bin_89263_contig_149586_1728_2855.
- Citrate ⇌ D-threo-Isocitric acid in the cytosol. citrate hydroxymutase (EC 4.2.1.3, 4.2.1.4), no gene assigned.
- NAD + D-threo-Isocitric acid → CO2 + NADH + 2-Oxoglutarate in the cytosol. isocitrate dehydrogenase (NAD+) (EC 1.1.1.286, 1.1.1.41), encoded by (mca_mca_bin_89263_contig_106570_1_927 or mca_mca_bin_89263_contig_47226_963_64) and mca_mca_bin_89263_contig_74172_82_933.
- Citrate ⇌ D-erythro-Isocitric acid in the cytosol. citrate hydroxymutase (EC 4.2.1.3, 4.2.1.4), no gene assigned.
- D-mannose-6-phosphate ⇌ 6-O-phosphonato-beta-D-fructofuranose in the cytosol. D-mannose-6-phosphate aldose-ketose-isomerase (EC 5.3.1.8), encoded by mca_mca_bin_89263_contig_149586_501_1664.
- CTP + 6-O-phosphonato-beta-D-fructofuranose → H+ + CDP + 1,6-di-O-phosphonato-beta-D-fructofuranose in the cytosol. CTP:D-fructose-6-phosphate 1-phosphotransferase (EC 2.7.1.11), encoded by mca_mca_bin_89263_contig_21602_49_1221.
- 2-Oxopropanal + 1,6-di-O-phosphonato-beta-D-fructofuranose → Glyceraldehyde3-phosphate + 6-deoxy-5-ketofructose 1-phosphate in the cytosol. 6-deoxy-5-ketofructose 1-phosphate synthase (EC 2.2.1.11), encoded by mca_mca_bin_89263_contig_86435_468_1517.
- UTP + 6-O-phosphonato-beta-D-fructofuranose → H+ + UDP + 1,6-di-O-phosphonato-beta-D-fructofuranose in the cytosol. UTP:D-fructose-6-phosphate 1-phosphotransferase (EC 2.7.1.11), encoded by mca_mca_bin_89263_contig_21602_49_1221.
- ITP + 6-O-phosphonato-beta-D-fructofuranose → H+ + IDP + 1,6-di-O-phosphonato-beta-D-fructofuranose in the cytosol. ITP:D-fructose-6-phosphate 1-phosphotransferase (EC 2.7.1.11), encoded by mca_mca_bin_89263_contig_21602_49_1221.
- ATP + 6-O-phosphonato-beta-D-fructofuranose → H+ + ADP + 1,6-di-O-phosphonato-beta-D-fructofuranose in the cytosol. ATP:D-fructose-6-phosphate 1-phosphotransferase (EC 2.7.1.11), encoded by mca_mca_bin_89263_contig_21602_49_1221.
- (2R)-2,3-dihydroxy-3-methylbutanoate → H2O + 3-Methyl-2-oxobutanoate in the cytosol. (R)-2,3-Dihydroxy-3-methylbutanoate hydro-lyase (EC 4.2.1.9), encoded by mca_mca_bin_89263_contig_64020_1632_3293.
- Selenocysteine + O-Phospho-L-homoserine → Phosphate + Selenocystathionine in the cytosol. O-phosphorylhomoserine:selenocysteine Se-(3-amino-3-carboxypropyl)transferase (EC 2.5.1.48), encoded by mca_mca_bin_89263_contig_150162_1130_3.
- H2O + NAD + 2-Amino-3,7-dideoxy-D-threo-hept-6-ulosonic acid → H+ + NH3 + NADH + 5-Dehydroquinate in the cytosol. 2-amino-3,7-dideoxy-D-threo-hept-6-ulosonate dehydrogenase (cyclyzing) (EC 1.4.1.24), encoded by mca_mca_bin_89263_contig_97202_1944_892.
- H+ + NADPH + 1-Hydroxy-2-methyl-2-butenyl 4-diphosphate → H2O + NADP + Isopentenyldiphosphate in the cytosol. isopentenyl-diphosphate:NAD(P)+ oxidoreductase (EC 1.17.1.2, 1.17.7.4), encoded by mca_mca_bin_89263_contig_60832_1109_3.
- H+ + NADPH + 1-Hydroxy-2-methyl-2-butenyl 4-diphosphate → H2O + NADP + DMAPP in the cytosol. dimethyallyl diphosphate:NADP+ oxidoreductase (EC 1.17.1.2, 1.17.7.4), encoded by mca_mca_bin_89263_contig_60832_1109_3.
- H2O + NAD + DMAPP → H+ + NADH + 1-Hydroxy-2-methyl-2-butenyl 4-diphosphate in the cytosol. 1-hydroxy-2-methyl-2-(E)-butenyl 4-diphosphate reductase (dmpp) (EC 1.17.1.2, 1.17.7.4), encoded by mca_mca_bin_89263_contig_60832_1109_3.
- H+ + NADH + 1-Hydroxy-2-methyl-2-butenyl 4-diphosphate → H2O + NAD + Isopentenyldiphosphate in the cytosol. isopentenyl-diphosphate:NAD+ oxidoreductase (EC 1.17.1.2, 1.17.7.4), encoded by mca_mca_bin_89263_contig_60832_1109_3.

Genes: mca_mca_bin_89263_contig_126434_1730_777, mca_mca_bin_89263_contig_118634_1313_3, mca_mca_bin_89263_contig_29562_713_9, mca_mca_bin_89263_contig_106570_1203_2141, mca_mca_bin_89263_contig_47226_963_1, mca_mca_bin_89263_contig_117464_177_1190, mca_mca_bin_89263_contig_3745_904_2127, mca_mca_bin_89263_contig_102825_1976_3103, mca_mca_bin_89263_contig_127280_1327_2538, mca_mca_bin_89263_contig_77575_2934_3548, mca_mca_bin_89263_contig_178666_1022_309, mca_mca_bin_89263_contig_178666_2251_1076, mca_mca_bin_89263_contig_44350_1917_2963, mca_mca_bin_89263_contig_106570_1_927, mca_mca_bin_89263_contig_47226_963_64, mca_mca_bin_89263_contig_74172_82_933, mca_mca_bin_89263_contig_165578_1422_514, mca_mca_bin_89263_contig_21602_49_1221, mca_mca_bin_89263_contig_149586_501_1664, mca_mca_bin_89263_contig_149586_1728_2855, mca_mca_bin_89263_contig_24872_3013_4485, mca_mca_bin_89263_contig_24872_4491_5045, mca_mca_bin_89263_contig_71911_12_755, mca_mca_bin_89263_contig_86435_468_1517, mca_mca_bin_89263_contig_127390_69_1505, mca_mca_bin_89263_contig_166316_11_958, mca_mca_bin_89263_contig_146829_1779_394, mca_mca_bin_89263_contig_99289_2465_3592, mca_mca_bin_89263_contig_157970_4372_3464, mca_mca_bin_89263_contig_83227_1441_2319, mca_mca_bin_89263_contig_64020_1632_3293, mca_mca_bin_89263_contig_136031_1851_2888, mca_mca_bin_89263_contig_69029_777_1958, mca_mca_bin_89263_contig_141944_1043_3, mca_mca_bin_89263_contig_141944_2301_1084, mca_mca_bin_89263_contig_126534_6_815, mca_mca_bin_89263_contig_74172_70_933, mca_mca_bin_89263_contig_31231_673_1662, mca_mca_bin_89263_contig_106912_1962_901, mca_mca_bin_89263_contig_162243_707_1606, mca_mca_bin_89263_contig_22688_2354_1479, mca_mca_bin_89263_contig_70323_676_1734, mca_mca_bin_89263_contig_150162_1130_3, mca_mca_bin_89263_contig_23776_1531_578, mca_mca_bin_89263_contig_97202_1944_892, mca_mca_bin_89263_contig_52742_1493_753, mca_mca_bin_89263_contig_34588_1963_1070, mca_mca_bin_89263_contig_141944_6176_5343, mca_mca_bin_89263_contig_26193_2585_1458, mca_mca_bin_89263_contig_60832_1109_3, mca_mca_bin_89263_contig_136503_1216_2, mca_mca_bin_89263_contig_138312_1075_2877, mca_mca_bin_89263_contig_106912_1965_901

Subsystem: map01130